One subsystem of Path2Models BMID000000140832, a genome-scale metabolic model of Dinoroseobacter shibae (strain DFL 12): 25 reactions and 26 genes.
The model assigns no subsystems; reactions are grouped by the KEGG pathway of their KEGG reaction, so a group may be only a fragment of its pathway. Arrows are two-way because the pipeline did not curate directions.

1. 5-phosphoribosylamine:diphosphate phospho-alpha-D-ribosyltransferase (glutamate-amidating), EC 2.4.2.14
   H2O + L-glutamine zwitterion + 5-phosphoribosyl diphosphate <-> diphosphate(3-) + 5-phosphonato-D-ribosylaminium(1-) + L-glutamate  (intracellular)
   Genes: Dshi_2132

2. hydrogen-carbonate:L-glutamine amido-ligase (ADP-forming, carbamate-phosphorylating), EC 6.3.5.5
   H2O + 2 ATP + L-glutamine zwitterion + bicarbonate <-> 2 H(+) + carbamoyl phosphate(2-) + 2 ADP + L-glutamate + phosphate  (intracellular)
   Genes: Dshi_2387 or Dshi_2639

3. carbamoyl-phosphate:L-aspartate carbamoyltransferase, EC 2.1.3.2
   H(+) + N-carbamoyl-L-aspartate(2-) + phosphate <-> carbamoyl phosphate(2-) + L-aspartate(1-)  (intracellular)
   Genes: Dshi_3091

4. IMP:L-aspartate ligase (GDP-forming), EC 6.3.4.4
   H(+) + IMP(2-) + L-aspartate(1-) + GTP <-> 2 H(+) + GDP(2-) + N(6)-(1,2-dicarboxylatoethyl)-AMP(4-) + phosphate  (intracellular)
   Genes: Dshi_2742

5. N6-(1,2-dicarboxyethyl)AMP AMP-lyase (fumarate-forming), EC 4.3.2.2
   AMP + fumarate(2-) <-> N(6)-(1,2-dicarboxylatoethyl)-AMP(4-)  (intracellular)
   Genes: Dshi_1842

6. L-Aspartate:2-oxoglutarate aminotransferase, EC 2.6.1.1
   oxaloacetate + L-glutamate <-> 2-oxoglutarate + L-aspartate(1-)  (intracellular)
   Genes: Dshi_0762

7. L-Glutamate:NADP+ oxidoreductase (transaminating), EC 1.4.1.13
   H(+) + 2-oxoglutarate + L-glutamine zwitterion + NADPH <-> NADP(+) + 2 L-glutamate  (intracellular)
   Genes: Dshi_0001 or Dshi_0002 or Dshi_1362 or Dshi_0762 or Dshi_3841

8. L-glutamate:NAD+ oxidoreductase (transaminating), EC 1.4.1.14
   H(+) + NADH(2-) + 2-oxoglutarate + L-glutamine zwitterion <-> NAD(+) + 2 L-glutamate  (intracellular)
   Genes: Dshi_0001 or Dshi_0002 or Dshi_1362 or Dshi_0762 or Dshi_3841

9. L-Glutamate:NADP+ oxidoreductase (deaminating), EC 1.4.1.13, 1.4.1.2, 1.4.1.3, 1.4.1.4
   H2O + NADP(+) + L-glutamate <-> H(+) + NH4(+) + 2-oxoglutarate + NADPH  (intracellular)
   Genes: Dshi_3841 or Dshi_0001 or Dshi_0002 or Dshi_0762 or Dshi_1362

10. L-glutamate:NAD+ oxidoreductase (deaminating), EC 1.4.1.2, 1.4.1.3, 1.4.1.4
   H2O + NAD(+) + L-glutamate <-> H(+) + NADH(2-) + NH4(+) + 2-oxoglutarate  (intracellular)
   Genes: Dshi_3841 or Dshi_0001 or Dshi_0002 or Dshi_0762 or Dshi_1362

11. L-Alanine:2-oxoglutarate aminotransferase, EC 2.6.1.2
   pyruvate + L-glutamate <-> 2-oxoglutarate + L-alanine zwitterion  (intracellular)
   Genes: Dshi_0244 or Dshi_0887 or Dshi_2090 or Dshi_2489 or Dshi_3325 or Dshi_0762

12. L-Alanine:glyoxylate aminotransferase, EC 2.6.1.44
   pyruvate + glycine <-> L-alanine zwitterion + glyoxylate  (intracellular)
   Genes: Dshi_0887 or Dshi_2090 or Dshi_2489 or Dshi_3325 or Dshi_0244

13. L-Alanine:NAD+ oxidoreductase (deaminating), EC 1.4.1.1
   H2O + L-alanine zwitterion + NAD(+) <-> H(+) + NADH(2-) + NH4(+) + pyruvate  (intracellular)
   Genes: Dshi_0244 or Dshi_0887 or Dshi_2090 or Dshi_2489 or Dshi_3325

14. Succinate-semialdehyde:NAD+ oxidoreductase, EC 1.2.1.16, 1.2.1.24
   2 H(+) + NADH(2-) + succinate(2-) <-> 4-oxobutanoate + H2O + NAD(+)  (intracellular)
   Genes: Dshi_2887

15. (S)-1-pyrroline-5-carboxylate:NAD+ oxidoreductase, EC 1.5.1.-, 1.5.1.12
   2 H2O + (S)-1-pyrroline-5-carboxylate + NAD(+) <-> H(+) + NADH(2-) + L-glutamate  (intracellular)
   Genes: Dshi_2311

16. L-Glutamate:ammonia ligase (ADP-forming), EC 6.3.1.2
   H(+) + L-glutamine zwitterion + ADP + phosphate <-> NH4(+) + ATP + L-glutamate  (intracellular)
   Genes: Dshi_1839 or Dshi_1867 or Dshi_2226

17. (S)-1-pyrroline-5-carboxylate:NADP+ oxidoreductase, EC 1.5.1.12
   2 H2O + (S)-1-pyrroline-5-carboxylate + NADP(+) <-> H(+) + NADPH + L-glutamate  (intracellular)
   Genes: Dshi_2311

18. L-glutamine:D-fructose-6-phosphate isomerase (deaminating), EC 2.6.1.16
   L-glutamine zwitterion + beta-D-fructofuranose 6-phosphate(2-) <-> 2-ammonio-2-deoxy-D-glucopyranose 6-phosphate(1-) + L-glutamate  (intracellular)
   Genes: Dshi_1293 or Dshi_2612

19. L-Glutamine amidohydrolase, EC 1.4.1.13, 1.4.7.1, 3.5.1.2, 3.5.1.38, 4.3.3.6, 6.3.5.4, 6.3.5.5
   H2O + L-glutamine zwitterion <-> NH4(+) + L-glutamate  (intracellular)
   Genes: Dshi_1839 or Dshi_1867 or Dshi_2226

20. L-aspartate:L-glutamine amido-ligase (AMP-forming), EC 6.3.5.4
   H2O + ATP + L-glutamine zwitterion + L-aspartate(1-) <-> H(+) + diphosphate(3-) + AMP + L-asparagine zwitterion + L-glutamate  (intracellular)
   Genes: Dshi_0001 or Dshi_0002 or Dshi_1362

21. L-Citrulline:L-aspartate ligase (AMP-forming), EC 6.3.4.5
   H(+) + diphosphate(3-) + AMP + (N(omega)-L-arginino)succinate(1-) <-> L-citrulline zwitterion + ATP + L-aspartate(1-)  (intracellular)
   Genes: Dshi_3472

22. L-alanine:oxaloacetate aminotransferase, EC 2.6.1.12
   pyruvate + L-aspartate(1-) <-> L-alanine zwitterion + oxaloacetate  (intracellular)
   Genes: Dshi_0244 or Dshi_0887 or Dshi_2090 or Dshi_2489 or Dshi_3325

23. Carbon-dioxide:ammonia ligase (ADP-forming,carbamate-phosphorylating), EC 6.3.4.16
   3 H(+) + carbamoyl phosphate(2-) + 2 ADP + phosphate <-> CO(2) + NH4(+) + H2O + 2 ATP  (intracellular)
   Genes: Dshi_0434

24. Succinate-semialdehyde:NADP+ oxidoreductase, EC 1.2.1.16, 1.2.1.79
   2 H(+) + succinate(2-) + NADPH <-> 4-oxobutanoate + H2O + NADP(+)  (intracellular)
   Genes: Dshi_2887

25. 2-(Nomega-L-arginino)succinate arginine-lyase (fumarate-forming), EC 4.3.2.1
   L-argininium(1+) + fumarate(2-) <-> (N(omega)-L-arginino)succinate(1-)  (intracellular)
   Genes: Dshi_3062

Subsystem: Alanine, aspartate and glutamate metabolism